One subsystem of AGORA2 Bacteroides sp 3 1 19, a genome-scale metabolic model of Bacteroides sp 3 1 19, version 2.01: 3 reactions and 9 genes.

1. Acetyl Coenzyme A Carboxylase, EC 6.4.1.2
   Acetyl-CoA + ATP + Bicarbonate => ADP + H+ + Malonyl-CoA + phosphate  (cytosol)
   Genes: 469592.4.peg.285 or 469592.4.peg.3118 or 469592.4.peg.3914
   Rhea 11311; KEGG R00742; MetaNetX MNXR95219

2. Malonyl Coenzyme A-Acp Transacylase, EC 2.3.1.85
   acyl carrier protein + Malonyl-CoA <=> CoA + Malonyl-[acyl-carrier protein]  (cytosol)
   Genes: 469592.4.peg.1142
   MetaNetX MNXR35619

3. Acetyl Coenzyme A Acp Transacylase, EC 2.3.1.38
   acyl carrier protein + Acetyl-CoA <=> Acetyl-ACP + CoA  (cytosol)
   Genes: (469592.4.peg.1906 and 469592.4.peg.3994) or (469592.4.peg.2629 and 469592.4.peg.3994) or (469592.4.peg.3994 and 469592.4.peg.510) or (469592.4.peg.3994 and 469592.4.peg.525)
   MetaNetX MNXR35617

Subsystem: Fatty acid oxidation